Tropheryma whipplei str. Twist SEED model (ModelSEED/ProjectNotebooks): Common Pathway For Synthesis of Aromatic Compounds (DAHP synthase to chorismate)
Organism: Tropheryma whipplei str. Twist
7 reactions and 8 genes.

- NADP + Shikimate ⇌ NADPH + H+ + 3-Dehydroshikimate in the cytosol. Shikimate:NADP+ 5-oxidoreductase (EC 1.1.1.25), encoded by peg.373.
- ATP + Shikimate ⇌ ADP + 3-phosphoshikimate in the cytosol. ATP:shikimate 3-phosphotransferase (EC 2.7.1.71), encoded by peg.371.
- Phosphoenolpyruvate + 3-phosphoshikimate ⇌ Phosphate + H+ + 5-O--1-Carboxyvinyl-3-phosphoshikimate in the cytosol. Phosphoenolpyruvate:3-phosphoshikimate (EC 2.5.1.19), encoded by peg.567.
- 5-O--1-Carboxyvinyl-3-phosphoshikimate → Phosphate + H+ + Chorismate in the cytosol. 5-O-(1-Carboxyvinyl)-3-phosphoshikimate phosphate-lyase (EC 4.2.3.5), encoded by peg.372.
- H2O + Phosphoenolpyruvate + D-Erythrose4-phosphate → Phosphate + H+ + DAHP in the cytosol. Phosphoenolpyruvate:D-erythrose-4-phosphate (EC 2.5.1.54), encoded by peg.215 or peg.793.
- DAHP → Phosphate + H+ + 5-Dehydroquinate in the cytosol. 2-Dehydro-3-deoxy-D-arabino-heptonate 7-phosphate phosphate-lyase (EC 4.2.3.4), encoded by peg.370.
- 5-Dehydroquinate → H2O + 3-Dehydroshikimate in the cytosol. 3-Dehydroquinate hydro-lyase (EC 4.2.1.10), encoded by peg.369.

Genes: peg.373, peg.567, peg.370, peg.369, peg.372, peg.371, peg.215, peg.793